Bordetella_SEED_model (BioSystemsUM/merlinv4_paper): Biotin metabolism
Organism: an organism or community that the file does not name
5 reactions and 4 genes.
The model file names no subsystems; reactions are grouped by the subsystem or pathway that their identifiers have in BiGG, VMH, KEGG or MetaCyc, so a group may be only a fragment of its pathway.

reaction | equation | compartment | EC | gene rule | PMID
rxn06864_c0: Biotinyl-5'-AMP:apo-[carboxylase] ligase (AMP-forming) | Biotinyl-5-AMP + Apo-[carboxylase] <-> AMP + H+ + Holo-[carboxylase] | cytosol_0 | 6.3.4.10, 6.3.4.11, 6.3.4.15 | BP1335 | -
rxn00792_c0: Biotin:CoA ligase (AMP-forming) | PPi + Biotinyl-5-AMP -> ATP + BIOT | cytosol_0 | 6.2.1.11, 6.3.4.10, 6.3.4.11 | BP1335 | -
rxn08179_c0: Biotin sulfoxide reductase | NADPH + H+ + d-biotin d-sulfoxide <-> H2O + NADP + BIOT | cytosol_0 | - | BP0675 | -
rxn02297_c0: 6 Carboxyhexanoyl CoA L alanine C carboxyhexanoyltransferase decarboxylating | L-Alanine + H+ + Pimeloyl-CoA -> CoA + CO2 + 8-Amino-7-oxononanoate | cytosol_0 | 2.3.1.47 | BP2164 | -
rxn02312_c0: S-Adenosyl-L-methionine:8-amino-7-oxononanoate aminotransferase | S-Adenosyl-L-methionine + 8-Amino-7-oxononanoate <-> 7-8-Diaminononanoate + S-Adenosyl-4-methylthio-2-oxobutanoate | cytosol_0 | 2.6.1.62 | BP2165 | -